One subsystem of fwgem Ectocarpus sp6 SP, a genome-scale metabolic model of Ectocarpus: 4 reactions and 4 genes.

- vitamin K 2,3-epoxide + a protein with reduced L-cysteine residues => phylloquinone + H2O + a protein with a disulfide bond in the cytosol. 2-Methyl-3-phytyl-1,4-naphthoquinone:oxidized-dithiothreitol, encoded by Ecto_sp6_S_contig40_11693_1.
- NAD(P)H + phylloquinone + H+ => NAD(P)+ + phylloquinol in the cytosol. RXN-19671, encoded by (Ecto_sp6_S_contig35_10444_1) or (Ecto_sp6_S_contig19_5511_1).
- CO2 + a [protein]-α-L-glutamate + phylloquinol + dioxygen => a [protein] 4-carboxy-L-glutamate + vitamin K 2,3-epoxide + H+ + H2O in the cytosol. gamma-glutamyl carboxylase, encoded by Ecto_sp6_S_contig32_9780_1.
- phylloquinone + a protein with reduced L-cysteine residues => phylloquinol + a protein with a disulfide bond in the cytosol. RXN-19672, encoded by Ecto_sp6_S_contig40_11693_1.

Subsystem: vitamin K-epoxide cycle